# Metabolic pathways - Saccharothrix espanaensis (part 7 of 9)
KEGG pathway sesp01100
Organism: Saccharothrix espanaensis (Prokaryotes > Bacteria > Actinomycetota > Saccharothrix)
Projected from a reference pathway through KEGG orthologs, so not all of it need apply to this organism.

[Further reactions]
Enolpyruvoyl-2-diphospho-5'-guanosine <=> Dehydro coenzyme F420-0. Enolpyruvoyl-2-diphospho-5'-guanosine + 7,8-Didemethyl-8-hydroxy-5-deazariboflavin <=> GMP + Dehydro coenzyme F420-0 (R12648, EC 2.7.8.28). Catalysed by LPPG:FO 2-phospho-L-lactate transferase: BN6_76240.
Dehydro coenzyme F420-0 <=> Coenzyme F420-0. Coenzyme F420-0 + FMN <=> Dehydro coenzyme F420-0 + Reduced FMN (R12720, EC 1.3.8.17). Catalysed by dehydro coenzyme F420 reductase / coenzyme F420-0:L-glutamate ligase / coenzyme F420-1:gamma-L-glutamate ligase: cofE.
Oxaloacetate <=> L-Aspartate. L-Aspartate + H2O + Oxygen <=> Oxaloacetate + Ammonia + Hydrogen peroxide (R00357, EC 1.4.3.16). Catalysed by L-aspartate oxidase: nadB.
2-Oxoglutarate <=> Succinyl-CoA. 2-Oxoglutarate + CoA + NAD+ <=> Succinyl-CoA + CO2 + NADH + H+ (R08549, EC 1.2.1.105). Catalysed by dihydrolipoyl dehydrogenase: BN6_15990, lpd; multifunctional 2-oxoglutarate metabolism enzyme: kgd.
D-Glutamate <=> D-Glutamine. D-Glutamine + H2O <=> D-Glutamate + Ammonia (R01579, EC 3.5.1.2). Catalysed by phosphoribosylformylglycinamidine synthase subunit PurQ / glutaminase: purQ.
(3S)-Citramalyl-CoA <=> (S)-2-Methylmalate. Succinyl-CoA + (S)-2-Methylmalate <=> Succinate + (3S)-Citramalyl-CoA (R03154, EC 2.8.3.22). Catalysed by itaconate CoA-transferase: frc (BN6_13830).
trans,trans-Farnesyl diphosphate <=> (1E,4S,5E,7R)-Germacra-1(10),5-dien-11-ol. trans,trans-Farnesyl diphosphate + H2O <=> (1E,4S,5E,7R)-Germacra-1(10),5-dien-11-ol + Diphosphate (R07647, EC 4.2.3.22). Catalysed by germacradienol/geosmin synthase: geoA (BN6_11180).
Lanosterol <=> 4,4-Dimethyl-5alpha-cholesta-8,14,24-trien-3beta-ol. Lanosterol + 6 Reduced ferredoxin + 6 H+ + 3 Oxygen <=> 4,4-Dimethyl-5alpha-cholesta-8,14,24-trien-3beta-ol + Formate + 6 Oxidized ferredoxin + 4 H2O (R12323, EC 1.14.15.36). Catalysed by sterol 14alpha-demethylase: cyp51.
5'-Methylthioadenosine <=> 5'-S-Methyl-5'-thioinosine. 5'-Methylthioadenosine + H2O <=> 5'-S-Methyl-5'-thioinosine + Ammonia (R09660, EC 3.5.4.31). Catalysed by 5-methylthioadenosine/S-adenosylhomocysteine deaminase: BN6_46810, BN6_53990, BN6_84390.
2-Methylpropanoyl-CoA <=> 2-Methylprop-2-enoyl-CoA. 2-Methylpropanoyl-CoA + Acceptor <=> 2-Methylprop-2-enoyl-CoA + Reduced acceptor (R02661, EC 1.3.8.5, 1.3.8.7). Catalysed by acyl-CoA dehydrogenase: BN6_12180, BN6_18790, BN6_24950, BN6_42540; short-chain 2-methylacyl-CoA dehydrogenase: BN6_74940.
2-Methylprop-2-enoyl-CoA <=> (S)-3-Hydroxyisobutyryl-CoA. 2-Methylprop-2-enoyl-CoA + H2O <=> (S)-3-Hydroxyisobutyryl-CoA (R04224, EC 4.2.1.17). Catalysed by enoyl-CoA hydratase: echA17, echA14; 3-hydroxyacyl-CoA dehydrogenase / enoyl-CoA hydratase / 3-hydroxybutyryl-CoA epimerase: BN6_67950.
(S)-3-Hydroxyisobutyrate <=> (S)-Methylmalonate semialdehyde. (S)-3-Hydroxyisobutyrate + NAD+ <=> (S)-Methylmalonate semialdehyde + NADH + H+ (R05066, EC 1.1.1.31). Catalysed by 3-hydroxyisobutyrate dehydrogenase: mmsB (BN6_34560), BN6_40530.
(S)-Methylmalonate semialdehyde <=> Propanoyl-CoA. (S)-Methylmalonate semialdehyde + CoA + NAD+ <=> Propanoyl-CoA + CO2 + NADH + H+ (R00935, EC 1.2.1.27). Catalysed by malonate-semialdehyde dehydrogenase (acetylating) / methylmalonate-semialdehyde dehydrogenase: iolA1-1, iolA2, iolA1-2.
(S)-Methylmalonate semialdehyde <=> Methylmalonate. (S)-Methylmalonate semialdehyde + NAD+ + H2O <=> Methylmalonate + NADH + H+ (R03869, EC 1.2.1.3). Catalysed by aldehyde dehydrogenase (NAD+): BN6_13450, dhaS3.
(S)-Methylmalonate semialdehyde <=> L-3-Aminoisobutanoate. L-3-Aminoisobutanoate + 2-Oxoglutarate <=> (S)-Methylmalonate semialdehyde + L-Glutamate (R04188, EC 2.6.1.22). Catalysed by 4-aminobutyrate aminotransferase / (S)-3-amino-2-methylpropionate transaminase / 5-aminovalerate transaminase: gabT.
2-Methylpropanoyl-CoA <=> [Dihydrolipoyllysine-residue (2-methylpropanoyl)transferase] S-(2-methylpropanoyl)dihydrolipoyllysine. 2-Methylpropanoyl-CoA + Enzyme N6-(dihydrolipoyl)lysine <=> CoA + [Dihydrolipoyllysine-residue (2-methylpropanoyl)transferase] S-(2-methylpropanoyl)dihydrolipoyllysine (R02662, EC 2.3.1.168). Catalysed by 2-oxoisovalerate dehydrogenase E2 component (dihydrolipoyl transacylase): BN6_39140, BN6_60560, BN6_83800.
D-Phenylalanine <=> Phenylpyruvate. D-Phenylalanine + H2O + Quinone <=> Phenylpyruvate + Ammonia + Hydroquinone (R01374, EC 1.4.5.1). Catalysed by D-amino-acid dehydrogenase: BN6_28120.
Phenylpyruvate <=> 2-Hydroxyphenylacetate. Phenylpyruvate + Oxygen <=> 2-Hydroxyphenylacetate + CO2 (R01372, EC 1.13.11.27). Catalysed by 4-hydroxyphenylpyruvate dioxygenase: hpd.
2-Phenylacetamide <=> Phenylacetic acid. 2-Phenylacetamide + H2O <=> Phenylacetic acid + Ammonia (R02540, EC 3.5.1.4). Catalysed by amidase: BN6_10760, BN6_35760, BN6_36220, amiE1 (BN6_39770), BN6_42000, BN6_42720, amiE3 (BN6_44100), BN6_53820.
Benzene-1,2,4-triol <=> 2-Maleylacetate. Benzene-1,2,4-triol + Oxygen <=> 2-Maleylacetate (R03891, EC 1.13.11.37). Catalysed by hydroxyquinol 1,2-dioxygenase: chqB (BN6_46850).
Benzene-1,2,4-triol <=> 3-Hydroxy-cis,cis-muconate. Benzene-1,2,4-triol + Oxygen <=> 3-Hydroxy-cis,cis-muconate (R04061, EC 1.13.11.37). Catalysed by hydroxyquinol 1,2-dioxygenase: chqB.
2,5-Dihydroxybenzoate <=> Maleylpyruvate. 2,5-Dihydroxybenzoate + Oxygen <=> Maleylpyruvate (R02656, EC 1.13.11.4). Catalysed by gentisate 1,2-dioxygenase: BN6_40620.
Maleylpyruvate <=> 3-Fumarylpyruvate (R03868, EC 5.2.1.4). Catalysed by maleylpyruvate isomerase: BN6_17190, BN6_66290.
L-Phenylalanine <=> Phenethylamine. L-Phenylalanine <=> Phenethylamine + CO2 (R00699, EC 4.1.1.28). Catalysed by aromatic-L-amino-acid/L-tryptophan decarboxylase: BN6_68200.
L-Phenylalanine <=> L-Tyrosine. Tetrahydrobiopterin + L-Phenylalanine + Oxygen <=> Dihydrobiopterin + L-Tyrosine + H2O (R01795, EC 1.14.16.1). Catalysed by phenylalanine-4-hydroxylase: BN6_28610.
L-Tyrosine + 3,4-Dihydroxy-L-phenylalanine <=> Dopaquinone. 3,4-Dihydroxy-L-phenylalanine + L-Tyrosine + Oxygen <=> Dopaquinone + 3,4-Dihydroxy-L-phenylalanine + H2O (R02078, EC 1.14.18.1). Catalysed by tyrosinase: melC2.
4-Hydroxyphenylacetate <=> 3,4-Dihydroxyphenylacetate. 4-Hydroxyphenylacetate + Oxygen + NADH + H+ <=> 3,4-Dihydroxyphenylacetate + NAD+ + H2O (R02698, EC 1.14.14.9). Catalysed by 4-hydroxyphenylacetate 3-monooxygenase: BN6_55630, sam5 (BN6_58660).
Mandelonitrile <=> Prunasin. Prunasin + H2O <=> Mandelonitrile + D-Glucose (R02558, EC 3.2.1.21). Catalysed by beta-glucosidase: bglB (BN6_39650), BN6_47990, BN6_74110; beta-glucosidase: BN6_00370, BN6_25880, BN6_52090, BN6_68020.
Prunasin <=> Amygdalin. Prunasin + D-Glucose <=> Amygdalin + H2O (R02985, EC 3.2.1.21). Catalysed by beta-glucosidase: bglB, BN6_47990, BN6_74110; beta-glucosidase: BN6_00370, BN6_25880, BN6_52090, BN6_68020.
Quercetin <=> Isoquercitrin. Isoquercitrin + H2O <=> Quercetin + beta-D-Glucose (R13065, EC 3.2.1.21). Catalysed by beta-glucosidase: bglB, BN6_47990, BN6_74110; beta-glucosidase: BN6_00370, BN6_25880, BN6_52090, BN6_68020.
4-Hydroxy-3-methoxy-benzaldehyde <=> Vanillate. 4-Hydroxy-3-methoxy-benzaldehyde + NAD+ + H2O <=> Vanillate + NADH + H+ (R05699, EC 1.2.1.67). Catalysed by vanillin dehydrogenase: doxF (BN6_43980).
Itaconate <=> Itaconyl-CoA. ATP + Itaconate + CoA <=> ADP + Orthophosphate + Itaconyl-CoA (R02404, EC 6.2.1.5). Catalysed by succinyl-CoA synthetase alpha subunit: sucD; succinyl-CoA synthetase beta subunit: sucC.
Itaconate <=> Itaconyl-CoA. Succinyl-CoA + Itaconate <=> Succinate + Itaconyl-CoA (R02407, EC 2.8.3.-). Catalysed by itaconate CoA-transferase: frc.
D-Fructose 6-phosphate <=> D-Fructose 1,6-bisphosphate. Diphosphate + D-Fructose 6-phosphate <=> Orthophosphate + D-Fructose 1,6-bisphosphate (R00764, EC 2.7.1.90). Catalysed by ATP-dependent phosphofructokinase / diphosphate-dependent phosphofructokinase: pfp.
GTP <=> Guanosine 3'-diphosphate 5'-triphosphate. ATP + GTP <=> AMP + Guanosine 3'-diphosphate 5'-triphosphate (R00429, EC 2.7.6.5). Catalysed by GTP diphosphokinase / guanosine-3',5'-bis(diphosphate) 3'-diphosphatase: relA (BN6_24700); GTP pyrophosphokinase: BN6_32630.
Guanosine 3'-diphosphate 5'-triphosphate <=> Guanosine 3',5'-bis(diphosphate). Guanosine 3'-diphosphate 5'-triphosphate + H2O <=> Guanosine 3',5'-bis(diphosphate) + Orthophosphate (R03409, EC 3.6.1.11, 3.6.1.40). Catalysed by exopolyphosphatase / guanosine-5'-triphosphate,3'-diphosphate pyrophosphatase: BN6_07400, BN6_45500, BN6_61500, BN6_81050.
Guanosine 3',5'-bis(diphosphate) <=> GDP. Guanosine 3',5'-bis(diphosphate) + H2O <=> GDP + Diphosphate (R00336, EC 3.1.7.2). Catalysed by GTP diphosphokinase / guanosine-3',5'-bis(diphosphate) 3'-diphosphatase: relA.
GDP <=> GTP. GTP + Pyruvate <=> GDP + Phosphoenolpyruvate (R00430, EC 2.7.1.40). Catalysed by pyruvate kinase: pyk.
Guanine <=> GMP. GMP + Diphosphate <=> Guanine + 5-Phospho-alpha-D-ribose 1-diphosphate (R01229, EC 2.4.2.8). Catalysed by hypoxanthine phosphoribosyltransferase: hpt (BN6_03480).
Xanthine <=> Xanthosine 5'-phosphate. Xanthosine 5'-phosphate + Diphosphate <=> Xanthine + 5-Phospho-alpha-D-ribose 1-diphosphate (R02142, EC 2.4.2.8). Catalysed by hypoxanthine phosphoribosyltransferase: hpt.
Xanthosine 5'-phosphate <=> Xanthosine. Xanthosine 5'-phosphate + H2O <=> Xanthosine + Orthophosphate (R02719, EC 3.1.3.5). Catalysed by 5'-nucleotidase: BN6_01810; 5'-nucleotidase: nagD; 5'/3'-nucleotidase: surE.
Xanthosine <=> Xanthine. Xanthosine + Orthophosphate <=> Xanthine + alpha-D-Ribose 1-phosphate (R02297, EC 2.4.2.1). Catalysed by purine-nucleoside phosphorylase: deoD.
dGTP <=> dGMP. dGTP + H2O <=> dGMP + Diphosphate (R01855, EC 3.6.1.-). Catalysed by XTP/dITP diphosphohydrolase: BN6_11810.
dGTP <=> Deoxyguanosine. dGTP + H2O <=> Deoxyguanosine + Triphosphate (R01856, EC 3.1.5.1). Catalysed by dGTPase: dgt (BN6_15200), BN6_62190.
Deoxyguanosine <=> dGMP. dGMP + H2O <=> Deoxyguanosine + Orthophosphate (R01968, EC 3.1.3.5). Catalysed by 5'-nucleotidase: BN6_01810; 5'-nucleotidase: nagD; 5'/3'-nucleotidase: surE.
Deoxyguanosine <=> Guanine. Deoxyguanosine + Orthophosphate <=> Guanine + 2-Deoxy-D-ribose 1-phosphate (R01969, EC 2.4.2.1). Catalysed by purine-nucleoside phosphorylase: deoD.
Tetrahydrofolate <=> 10-Formyltetrahydrofolate. 10-Formyltetrahydrofolate + H2O <=> Formate + Tetrahydrofolate (R00944, EC 3.5.1.10). Catalysed by formyltetrahydrofolate deformylase: purU (BN6_81290).
Folinic acid <=> 5,10-Methenyltetrahydrofolate. ATP + Folinic acid + H+ <=> ADP + Orthophosphate + 5,10-Methenyltetrahydrofolate (R02301, EC 6.3.3.2). Catalysed by 5-formyltetrahydrofolate cyclo-ligase: BN6_06760.
Tetrahydrofolate <=> 10-Formyltetrahydrofolate. L-Methionyl-tRNA + 10-Formyltetrahydrofolate <=> Tetrahydrofolate + N-Formylmethionyl-tRNA (R03940, EC 2.1.2.9). Catalysed by methionyl-tRNA formyltransferase: BN6_12980, fmt (BN6_63020).
Tetrahydrofolate <=> 5,10-Methenyltetrahydrofolate. 5'-Phosphoribosylglycinamide + 5,10-Methenyltetrahydrofolate + H2O <=> 5'-Phosphoribosyl-N-formylglycinamide + Tetrahydrofolate (R04326, EC 2.1.2.2). Catalysed by phosphoribosylglycinamide formyltransferase 1: purN.
L-Methionine <=> Methanethiol. O-Acetyl-L-homoserine + Methanethiol <=> L-Methionine + Acetate (R00651, EC 2.5.1.49). Catalysed by O-acetylhomoserine (thiol)-lyase: BN6_37660, metY (BN6_75100).
Thiosulfate <=> Sulfite. Thiosulfate + Cyanide ion <=> Sulfite + Thiocyanate (R01931, EC 2.8.1.1). Catalysed by thiosulfate/3-mercaptopyruvate sulfurtransferase: BN6_17390, cysA3.
Adenylyl sulfate <=> P1,P4-Bis(5'-adenosyl)tetraphosphate. Adenylyl sulfate + ATP <=> Sulfate + P1,P4-Bis(5'-adenosyl)tetraphosphate (R01618, EC 2.7.7.53). Catalysed by ATP adenylyltransferase: BN6_30290.
Adenosine <=> Adenine. Adenosine + Orthophosphate <=> Adenine + alpha-D-Ribose 1-phosphate (R01561, EC 2.4.2.1). Catalysed by purine-nucleoside phosphorylase: deoD; purine-nucleoside/S-methyl-5'-thioadenosine phosphorylase / adenosine deaminase: BN6_69030.
AMP <=> Adenine. AMP + Diphosphate <=> Adenine + 5-Phospho-alpha-D-ribose 1-diphosphate (R00190, EC 2.4.2.7). Catalysed by adenine phosphoribosyltransferase: gtuS-1 (BN6_24690).
P1,P4-Bis(5'-adenosyl)tetraphosphate <=> ADP. ADP + ATP <=> Orthophosphate + P1,P4-Bis(5'-adenosyl)tetraphosphate (R00126, EC 2.7.7.53). Catalysed by ATP adenylyltransferase: BN6_30290.
3',5'-Cyclic AMP <=> AMP. 3',5'-Cyclic AMP + H2O <=> AMP (R00191, EC 3.1.4.53). Catalysed by 3',5'-cyclic-AMP phosphodiesterase: BN6_37480, BN6_42120.
dATP <=> dADP. dATP + Pyruvate <=> dADP + Phosphoenolpyruvate (R01138, EC 2.7.1.40). Catalysed by pyruvate kinase: pyk.
dADP <=> dAMP. ATP + dAMP <=> ADP + dADP (R01547, EC 2.7.4.3). Catalysed by adenylate kinase: adk.
dAMP <=> Deoxyadenosine. dAMP + H2O <=> Deoxyadenosine + Orthophosphate (R02088, EC 3.1.3.5). Catalysed by 5'-nucleotidase: BN6_01810; 5'-nucleotidase: nagD; 5'/3'-nucleotidase: surE.
Deoxyadenosine <=> Deoxyinosine. Deoxyadenosine + H2O <=> Deoxyinosine + Ammonia (R02556, EC 3.5.4.4). Catalysed by adenosine deaminase: add5.
Deoxyadenosine <=> Adenine. Deoxyadenosine + Orthophosphate <=> Adenine + 2-Deoxy-D-ribose 1-phosphate (R02557, EC 2.4.2.1). Catalysed by purine-nucleoside phosphorylase: deoD.
Dimethyl sulfone <=> Methanesulfonic acid. Dimethyl sulfone + 2 Reduced FMN + 2 Oxygen <=> Methanesulfonic acid + Formaldehyde + 2 FMN + 2 H2O (R10203, EC 1.14.14.35). Catalysed by dimethylsulfone monooxygenase: BN6_35100.
Methanesulfonic acid <=> Sulfite. Methanesulfonic acid + Reduced FMN + Oxygen <=> FMN + Sulfite + H2O + Formaldehyde (R10206, EC 1.14.14.34, 1.14.14.5). Catalysed by FMN reductase: BN6_02620, BN6_09670, BN6_33060, BN6_74700; alkanesulfonate monooxygenase: BN6_43910, BN6_43920, BN6_74760, ssuD (BN6_82890).
L-Methionine <=> Methanethiol. L-Methionine + H2O <=> Methanethiol + Ammonia + 2-Oxobutanoate (R00654, EC 4.4.1.11). Catalysed by methionine-gamma-lyase: BN6_30650.
Cob(I)yrinate a,c diamide <=> Adenosyl cobyrinate a,c diamide. Cob(I)yrinate a,c diamide + ATP <=> Adenosyl cobyrinate a,c diamide + Triphosphate (R05220, EC 2.5.1.17). Catalysed by cob(I)alamin adenosyltransferase: BN6_73460; cob(I)alamin adenosyltransferase: BN6_70200.
1-(5'-Phosphoribosyl)-5-amino-4-imidazolecarboxamide <=> 5-Amino-4-imidazolecarboxyamide. 1-(5'-Phosphoribosyl)-5-amino-4-imidazolecarboxamide + Diphosphate <=> 5-Amino-4-imidazolecarboxyamide + 5-Phospho-alpha-D-ribose 1-diphosphate (R04378, EC 2.4.2.7). Catalysed by adenine phosphoribosyltransferase: gtuS-1.
Hypoxanthine <=> Deoxyinosine. Deoxyinosine + Orthophosphate <=> Hypoxanthine + 2-Deoxy-D-ribose 1-phosphate (R02748, EC 2.4.2.1). Catalysed by purine-nucleoside phosphorylase: deoD.
IMP <=> Hypoxanthine. IMP + Diphosphate <=> Hypoxanthine + 5-Phospho-alpha-D-ribose 1-diphosphate (R01132, EC 2.4.2.8). Catalysed by hypoxanthine phosphoribosyltransferase: hpt.
IMP <=> GMP. IMP + Ammonia + NADP+ <=> GMP + NADPH + H+ (R01134, EC 1.7.1.7). Catalysed by GMP reductase: BN6_08000.
Dimethylallyl diphosphate <=> tRNA containing 6-isopentenyladenosine. Dimethylallyl diphosphate + tRNA adenine <=> Diphosphate + tRNA containing 6-isopentenyladenosine (R01122, EC 2.5.1.75). Catalysed by tRNA dimethylallyltransferase: miaA (BN6_17020).
3-Methyl-2-oxobutanoic acid <=> [Dihydrolipoyllysine-residue (2-methylpropanoyl)transferase] S-(2-methylpropanoyl)dihydrolipoyllysine. 3-Methyl-2-oxobutanoic acid + Enzyme N6-(lipoyl)lysine <=> [Dihydrolipoyllysine-residue (2-methylpropanoyl)transferase] S-(2-methylpropanoyl)dihydrolipoyllysine + CO2 (R01701, EC 1.2.4.4). Catalysed by 2-oxoisovalerate dehydrogenase E1 component subunit alpha: BN6_39160, BN6_60580, BN6_83820; 2-oxoisovalerate dehydrogenase E1 component subunit beta: BN6_39150, pdhB1, pdhB3.
2-Oxobutanoate <=> 2-(alpha-Hydroxypropyl)thiamine diphosphate. 2-Oxobutanoate + Thiamin diphosphate <=> 2-(alpha-Hydroxypropyl)thiamine diphosphate + CO2 (R10996, EC 1.2.4.4). Catalysed by 2-oxoisovalerate dehydrogenase E1 component subunit alpha: BN6_39160, BN6_60580, BN6_83820; 2-oxoisovalerate dehydrogenase E1 component subunit beta: BN6_39150, pdhB1, pdhB3.
2-(alpha-Hydroxypropyl)thiamine diphosphate <=> Enzyme N6-(S-propyldihydrolipoyl)lysine. 2-(alpha-Hydroxypropyl)thiamine diphosphate + Enzyme N6-(lipoyl)lysine <=> Enzyme N6-(S-propyldihydrolipoyl)lysine + Thiamin diphosphate (R10997, EC 1.2.4.4). Catalysed by 2-oxoisovalerate dehydrogenase E1 component subunit alpha: BN6_39160, BN6_60580, BN6_83820; 2-oxoisovalerate dehydrogenase E1 component subunit beta: BN6_39150, pdhB1, pdhB3.
(S)-3-Methyl-2-oxopentanoic acid <=> [Dihydrolipoyllysine-residue (2-methylpropanoyl)transferase] S-(2-methylbutanoyl)dihydrolipoyllysine. (S)-3-Methyl-2-oxopentanoic acid + Enzyme N6-(lipoyl)lysine <=> [Dihydrolipoyllysine-residue (2-methylpropanoyl)transferase] S-(2-methylbutanoyl)dihydrolipoyllysine + CO2 (R04225, EC 1.2.4.4). Catalysed by 2-oxoisovalerate dehydrogenase E1 component subunit alpha: BN6_39160, BN6_60580, BN6_83820; 2-oxoisovalerate dehydrogenase E1 component subunit beta: BN6_39150, pdhB1, pdhB3.
(S)-2-Methylbutanoyl-CoA <=> [Dihydrolipoyllysine-residue (2-methylpropanoyl)transferase] S-(2-methylbutanoyl)dihydrolipoyllysine. (S)-2-Methylbutanoyl-CoA + Enzyme N6-(dihydrolipoyl)lysine <=> CoA + [Dihydrolipoyllysine-residue (2-methylpropanoyl)transferase] S-(2-methylbutanoyl)dihydrolipoyllysine (R03174, EC 2.3.1.168). Catalysed by 2-oxoisovalerate dehydrogenase E2 component (dihydrolipoyl transacylase): BN6_39140, BN6_60560, BN6_83800.
alpha-D-Glucose <=> D-Fructose (R00878, EC 5.3.1.5). Catalysed by xylose isomerase: xylA (BN6_26020).
D-Fructose <=> D-Fructose 6-phosphate. ATP + D-Fructose <=> ADP + D-Fructose 6-phosphate (R00760, EC 2.7.1.4). Catalysed by fructokinase: BN6_05680.
D-Fructose 1-phosphate <=> Glycerone phosphate. D-Fructose 1-phosphate <=> Glycerone phosphate + D-Glyceraldehyde (R02568, EC 4.1.2.13). Catalysed by fructose-bisphosphate aldolase, class II: fba.
D-Fructose 1-phosphate <=> D-Fructose 1,6-bisphosphate. ATP + D-Fructose 1-phosphate <=> ADP + D-Fructose 1,6-bisphosphate (R13203, EC 2.7.1.56). Catalysed by 1-phosphofructokinase: fruK (BN6_46320).
alpha-D-Glucose <=> beta-D-Glucose (R01602, EC 5.1.3.3). Catalysed by aldose 1-epimerase: BN6_05630.
beta-D-Glucose <=> beta-D-Glucose 6-phosphate. ATP + beta-D-Glucose <=> ADP + beta-D-Glucose 6-phosphate (R01600, EC 2.7.1.2). Catalysed by glucokinase: BN6_16430, BN6_83080, BN6_83950.
beta-D-Glucose <=> beta-D-Glucose 6-phosphate. Polyphosphate + beta-D-Glucose <=> Polyphosphate + beta-D-Glucose 6-phosphate (R02187, EC 2.7.1.63). Catalysed by polyphosphate glucokinase: BN6_17940.
alpha-D-Glucose <=> Dextrin. Dextrin + H2O <=> D-Glucose + Dextrin (R01791, EC 3.2.1.10). Catalysed by oligo-1,6-glucosidase: malL3 (BN6_23950).
alpha-D-Glucose 6-phosphate <=> alpha-D-Glucose. Protein N(pi)-phospho-L-histidine + D-Glucose <=> Protein histidine + alpha-D-Glucose 6-phosphate (R02738, EC 2.7.1.199). Catalysed by sugar PTS system EIIA component: BN6_63340.
CTP <=> CMP. CTP + H2O <=> CMP + Diphosphate (R00515, EC 3.6.1.-). Catalysed by nucleoside triphosphate pyrophosphatase: BN6_76740.
CMP <=> Cytidine. CMP + H2O <=> Cytidine + Orthophosphate (R00511, EC 3.1.3.5). Catalysed by 5'-nucleotidase: BN6_01810; 5'-nucleotidase: nagD; 5'/3'-nucleotidase: surE.
Cytidine <=> Uridine. Cytidine + H2O <=> Uridine + Ammonia (R01878, EC 3.5.4.5). Catalysed by cytidine deaminase: BN6_11680, cdd (BN6_77390).
Uracil <=> Cytosine. Cytosine + H2O <=> Uracil + Ammonia (R00974, EC 3.5.4.1). Catalysed by cytosine/creatinine deaminase: BN6_65420.
Uracil <=> Pseudouridine 5'-phosphate. Uracil + D-Ribose 5-phosphate <=> Pseudouridine 5'-phosphate + H2O (R01055, EC 4.2.1.70). Catalysed by pseudouridylate synthase: psuG (BN6_17830).
CMP <=> Cytidine. ATP + Cytidine <=> ADP + CMP (R00513, EC 2.7.1.48). Catalysed by uridine kinase: BN6_04410, BN6_63610.
CMP <=> Cytidine. UTP + Cytidine <=> UDP + CMP (R00516). Catalysed by uridine kinase: BN6_04410, BN6_63610.
CMP <=> Cytidine. GTP + Cytidine <=> GDP + CMP (R00517, EC 2.7.1.48). Catalysed by uridine kinase: BN6_04410, BN6_63610.
CMP <=> Cytidine. dATP + Cytidine <=> dADP + CMP (R01548). Catalysed by uridine kinase: BN6_04410, BN6_63610.
CMP <=> Cytidine. dGTP + Cytidine <=> dGDP + CMP (R02091). Catalysed by uridine kinase: BN6_04410, BN6_63610.
CMP <=> Cytidine. dCTP + Cytidine <=> dCDP + CMP (R02371). Catalysed by uridine kinase: BN6_04410, BN6_63610.
CMP <=> Cytidine. dUTP + Cytidine <=> dUDP + CMP (R02372). Catalysed by uridine kinase: BN6_04410, BN6_63610.
CDP <=> CMP. ATP + CMP <=> ADP + CDP (R00512, EC 2.7.4.25). Catalysed by CMP/dCMP kinase: cmk (BN6_19460).
dCTP <=> dUTP. dCTP + H2O <=> dUTP + Ammonia (R02325, EC 3.5.4.13). Catalysed by dCTP deaminase: dcd (BN6_83490).
dUDP <=> dUMP. ATP + dUMP <=> ADP + dUDP (R02098, EC 2.7.4.9). Catalysed by dTMP kinase: BN6_03330, tmk.
L-Lysine <=> (3S)-3,6-Diaminohexanoate (R00461, EC 5.4.3.2). Catalysed by lysine 2,3-aminomutase: BN6_43320.
(3S)-3,6-Diaminohexanoate <=> (3S,5S)-3,5-Diaminohexanoate (R03275, EC 5.4.3.3). Catalysed by beta-lysine 5,6-aminomutase alpha subunit: BN6_43180; beta-lysine 5,6-aminomutase beta subunit: BN6_43170.
(3S,5S)-3,5-Diaminohexanoate <=> (S)-5-Amino-3-oxohexanoic acid. (3S,5S)-3,5-Diaminohexanoate + H2O + NAD+ <=> (S)-5-Amino-3-oxohexanoic acid + Ammonia + NADH + H+ (R03349, EC 1.4.1.11). Catalysed by L-erythro-3,5-diaminohexanoate dehydrogenase: BN6_43200.
(S)-5-Amino-3-oxohexanoic acid <=> L-3-Aminobutyryl-CoA. (S)-5-Amino-3-oxohexanoic acid + Acetyl-CoA <=> L-3-Aminobutyryl-CoA + Acetoacetate (R10564, EC 2.3.1.247). Catalysed by 3-keto-5-aminohexanoate cleavage enzyme: BN6_82110.
L-3-Aminobutyryl-CoA <=> Crotonoyl-CoA. L-3-Aminobutyryl-CoA <=> Crotonoyl-CoA + Ammonia (R03030, EC 4.3.1.14). Catalysed by 3-aminobutyryl-CoA ammonia-lyase: BN6_43160.
D-Proline <=> 1-Pyrroline-2-carboxylate. D-Proline + Oxygen <=> 1-Pyrroline-2-carboxylate + Hydrogen peroxide (R02894, EC 1.4.3.3). Catalysed by D-amino-acid oxidase: BN6_43740.
D-Lysine <=> (2R,5S)-2,5-Diaminohexanoate (R02852, EC 5.4.3.3). Catalysed by beta-lysine 5,6-aminomutase alpha subunit: BN6_43180; beta-lysine 5,6-aminomutase beta subunit: BN6_43170.
Cadaverine <=> 5-Aminopentanal. Cadaverine + H2O + Oxygen <=> 5-Aminopentanal + Ammonia + Hydrogen peroxide (R06740, EC 1.4.3.21). Catalysed by primary-amine oxidase: BN6_34440.
L-Serine <=> Dehydroalanine. L-Serine <=> Dehydroalanine + H2O (R00590, EC 4.3.1.17). Catalysed by L-serine dehydratase: sdaA.
L-Serine <=> L-Cysteine. L-Serine + Hydrogen sulfide <=> L-Cysteine + H2O (R00891, EC 4.2.1.22). Catalysed by cystathionine beta-synthase: BN6_07740.
L-Serine <=> 5,10-Methylenetetrahydromethanopterin. L-Serine + 5,6,7,8-Tetrahydromethanopterin <=> 5,10-Methylenetetrahydromethanopterin + Glycine + H2O (R09099, EC 2.1.2.1). Catalysed by glycine hydroxymethyltransferase: BN6_42450, glyA1, glyA3.
D-Glycerate <=> 2-Hydroxy-3-oxopropanoate. D-Glycerate + NAD+ <=> 2-Hydroxy-3-oxopropanoate + NADH + H+ (R01745, EC 1.1.1.60). Catalysed by 2-hydroxy-3-oxopropionate reductase: BN6_15590.
D-Glycerate <=> 2-Hydroxy-3-oxopropanoate. D-Glycerate + NADP+ <=> 2-Hydroxy-3-oxopropanoate + NADPH + H+ (R01747, EC 1.1.1.60). Catalysed by 2-hydroxy-3-oxopropionate reductase: BN6_15590.
Chitin <=> N-Acetyl-D-glucosamine. Chitin + H2O <=> N-Acetyl-D-glucosamine + Chitin (R01206, EC 3.2.1.14). Catalysed by chitinase: BN6_09330, BN6_37890, BN6_49780, chi (BN6_60460), BN6_68070, chiC1 (BN6_72390), chiC3 (BN6_74420), BN6_77100, BN6_82070, chiA1 (BN6_83120).
Chitin <=> Chitobiose. Chitin + H2O <=> Chitobiose + Chitin (R02334, EC 3.2.1.14). Catalysed by chitinase: BN6_09330, BN6_37890, BN6_49780, chi, BN6_68070, chiC1, chiC3, BN6_77100, BN6_82070, chiA1.
Chitobiose <=> N-Acetyl-D-glucosamine. Chitobiose + H2O <=> 2 N-Acetyl-D-glucosamine (R00022, EC 3.2.1.52). Catalysed by beta-N-acetylhexosaminidase: BN6_03160, BN6_04430, BN6_38710; hexosaminidase: BN6_04820, hexA1, hexA3.
Uroporphyrinogen I <=> Coproporphyrinogen I. Uroporphyrinogen I <=> Coproporphyrinogen I + 4 CO2 (R04972, EC 4.1.1.37). Catalysed by uroporphyrinogen decarboxylase: hemE.
Protoporphyrin <=> Magnesium protoporphyrin. ATP + Protoporphyrin + Magnesium cation + H2O <=> ADP + Orthophosphate + Magnesium protoporphyrin + 2 H+ (R03877, EC 6.6.1.1). Catalysed by magnesium chelatase subunit D: BN6_70210; magnesium chelatase subunit I: BN6_31270.
Heme <=> Heme O. Heme + H2O + trans,trans-Farnesyl diphosphate <=> Heme O + Diphosphate (R07411, EC 2.5.1.141). Catalysed by heme o synthase: ctaB2 (BN6_62590).
Heme O <=> Heme A. Heme O + H2O + 2 Acceptor <=> Heme A + 2 Reduced acceptor (R07412, EC 1.17.99.9). Catalysed by heme a synthase: BN6_62420.
Hydroxyproline <=> L-1-Pyrroline-3-hydroxy-5-carboxylate. Hydroxyproline + NAD+ <=> L-1-Pyrroline-3-hydroxy-5-carboxylate + NADH + H+ (R03291, EC 1.5.1.2). Catalysed by pyrroline-5-carboxylate reductase: BN6_60210, proC.
Hydroxyproline <=> L-1-Pyrroline-3-hydroxy-5-carboxylate. Hydroxyproline + NADP+ <=> L-1-Pyrroline-3-hydroxy-5-carboxylate + NADPH + H+ (R03293, EC 1.5.1.2). Catalysed by pyrroline-5-carboxylate reductase: BN6_60210, proC.
UMP <=> UTP. UTP + H2O <=> UMP + Diphosphate (R00662, EC 3.6.1.-). Catalysed by nucleoside triphosphate pyrophosphatase: BN6_76740.
UMP <=> Uridine. UMP + H2O <=> Uridine + Orthophosphate (R00963, EC 3.1.3.5). Catalysed by 5'-nucleotidase: BN6_01810; 5'-nucleotidase: nagD; 5'/3'-nucleotidase: surE.
UMP <=> Uracil. UMP + Diphosphate <=> Uracil + 5-Phospho-alpha-D-ribose 1-diphosphate (R00966, EC 2.4.2.9). Catalysed by uracil phosphoribosyltransferase: upp (BN6_77120); pyrimidine operon attenuation protein / uracil phosphoribosyltransferase: pyrR (BN6_63200).
UMP <=> Uridine. UTP + Uridine <=> UDP + UMP (R00967). Catalysed by uridine kinase: BN6_04410, BN6_63610.
UMP <=> Uridine. GTP + Uridine <=> GDP + UMP (R00968, EC 2.7.1.48). Catalysed by uridine kinase: BN6_04410, BN6_63610.
UMP <=> Uridine. ITP + Uridine <=> IDP + UMP (R00970). Catalysed by uridine kinase: BN6_04410, BN6_63610.
UMP <=> Uridine. dGTP + Uridine <=> dGDP + UMP (R01880). Catalysed by uridine kinase: BN6_04410, BN6_63610.
UMP <=> Uridine. dTTP + Uridine <=> dTDP + UMP (R02097). Catalysed by uridine kinase: BN6_04410, BN6_63610.
UMP <=> Uridine. dCTP + Uridine <=> dCDP + UMP (R02327). Catalysed by uridine kinase: BN6_04410, BN6_63610.
UMP <=> Uridine. dUTP + Uridine <=> dUDP + UMP (R02332). Catalysed by uridine kinase: BN6_04410, BN6_63610.
Thiamin diphosphate <=> Thiamin monophosphate. Thiamin diphosphate + H2O <=> Thiamin monophosphate + Orthophosphate (R00615, EC 3.6.1.-). Catalysed by ribosome biogenesis GTPase / thiamine phosphate phosphatase: BN6_75870.
Thiamin diphosphate <=> Thiamin triphosphate. Thiamin diphosphate + ADP <=> Thiamin triphosphate + AMP (R11319, EC 2.7.4.3). Catalysed by adenylate kinase: adk.
Inositol 1-phosphate <=> myo-Inositol. Inositol 1-phosphate + H2O <=> myo-Inositol + Orthophosphate (R01185, EC 3.1.3.25). Catalysed by myo-inositol-1(or 4)-monophosphatase: BN6_17950, BN6_36780, BN6_77980, BN6_80390.
1-Phosphatidyl-D-myo-inositol <=> Phosphatidyl-myo-inositol monomannoside. GDP-D-mannose + 1-Phosphatidyl-D-myo-inositol <=> GDP + Phosphatidyl-myo-inositol monomannoside (R12038, EC 2.4.1.345). Catalysed by phosphatidyl-myo-inositol alpha-mannosyltransferase: pimA (BN6_30330).
Phosphatidyl-myo-inositol monomannoside <=> Triacylated phosphatidyl-myo-inositol monomannoside. Acyl-CoA + Phosphatidyl-myo-inositol monomannoside <=> CoA + Triacylated phosphatidyl-myo-inositol monomannoside (R12039, EC 2.3.1.265). Catalysed by phosphatidylinositol dimannoside acyltransferase: BN6_30320.
Triacylated phosphatidyl-myo-inositol monomannoside <=> Triacylated phosphatidyl-myo-inositol dimannoside. GDP-D-mannose + Triacylated phosphatidyl-myo-inositol monomannoside <=> GDP + Triacylated phosphatidyl-myo-inositol dimannoside (R12041, EC 2.4.1.346). Catalysed by phosphatidyl-myo-inositol dimannoside synthase: gtuS4-3 (BN6_16340).
Triacylated phosphatidyl-myo-inositol dimannoside <=> Triacylated phosphatidyl-myo-inositol trimannoside. GDP-D-mannose + Triacylated phosphatidyl-myo-inositol dimannoside <=> GDP + Triacylated phosphatidyl-myo-inositol trimannoside (R11994, EC 2.4.1.-). Catalysed by alpha-1,6-mannosyltransferase: gtuS4-19 (BN6_80370).
Phosphatidyl-myo-inositol monomannoside <=> Phosphatidyl-myo-inositol dimannoside. GDP-D-mannose + Phosphatidyl-myo-inositol monomannoside <=> GDP + Phosphatidyl-myo-inositol dimannoside (R12040, EC 2.4.1.346). Catalysed by phosphatidyl-myo-inositol dimannoside synthase: gtuS4-3.
Phosphatidyl-myo-inositol dimannoside <=> Triacylated phosphatidyl-myo-inositol dimannoside. Acyl-CoA + Phosphatidyl-myo-inositol dimannoside <=> CoA + Triacylated phosphatidyl-myo-inositol dimannoside (R12042, EC 2.3.1.265). Catalysed by phosphatidylinositol dimannoside acyltransferase: BN6_30320.
Menaquinone <=> Menaquinol. Menaquinone + H+ + NADH <=> Menaquinol + NAD+ (R02964, EC 1.6.5.2). Catalysed by NAD(P)H dehydrogenase (quinone): BN6_05980, BN6_44350.
4-Hydroxybenzoate <=> 3,4-Dihydroxybenzoate. 4-Hydroxybenzoate + Oxygen + NADPH + H+ <=> 3,4-Dihydroxybenzoate + NADP+ + H2O (R01298, EC 1.14.13.2). Catalysed by p-hydroxybenzoate 3-monooxygenase: BN6_35050, pobA1 (BN6_41680), pobA3 (BN6_65580).
2-Polyprenyl-6-methoxy-1,4-benzoquinone <=> 2-Polyprenyl-3-methyl-6-methoxy-1,4-benzoquinone. 2-Polyprenyl-6-methoxy-1,4-benzoquinone + S-Adenosyl-L-methionine <=> 2-Polyprenyl-3-methyl-6-methoxy-1,4-benzoquinone + S-Adenosyl-L-homocysteine (R08774). Catalysed by demethylmenaquinone methyltransferase / 2-methoxy-6-polyprenyl-1,4-benzoquinol methylase: ubiE.
Links Ubiquinol and Ubiquinone. 2 Ubiquinol + Oxygen + 4 H+ <=> 2 Ubiquinone + 2 H2O + 4 H+ (R11325, EC 7.1.1.7). Catalysed by cytochrome bd ubiquinol oxidase subunit I: cydA (BN6_01280); cytochrome bd ubiquinol oxidase subunit II: cydB (BN6_01290).
meso-2,6-Diaminoheptanedioate <=> UDP-N-acetylmuramoyl-L-alanyl-gamma-D-glutamyl-meso-2,6-diaminopimelate. ATP + UDP-N-acetylmuramoyl-L-alanyl-D-glutamate + meso-2,6-Diaminoheptanedioate <=> ADP + Orthophosphate + UDP-N-acetylmuramoyl-L-alanyl-gamma-D-glutamyl-meso-2,6-diaminopimelate (R02788, EC 6.3.2.13). Catalysed by UDP-N-acetylmuramoyl-L-alanyl-D-glutamate--2,6-diaminopimelate ligase: murE (BN6_69170).
UDP-N-acetylmuramoyl-L-alanyl-gamma-D-glutamyl-meso-2,6-diaminopimelate <=> UDP-N-acetylmuramoyl-L-alanyl-D-glutamyl-6-carboxy-L-lysyl-D-alanyl-D-alanine. ATP + UDP-N-acetylmuramoyl-L-alanyl-gamma-D-glutamyl-meso-2,6-diaminopimelate + D-Alanyl-D-alanine <=> ADP + Orthophosphate + UDP-N-acetylmuramoyl-L-alanyl-D-glutamyl-6-carboxy-L-lysyl-D-alanyl-D-alanine (R04617, EC 6.3.2.10). Catalysed by UDP-N-acetylmuramoyl-tripeptide--D-alanyl-D-alanine ligase: murF (BN6_69160).
